One subsystem of AGORA2 Streptococcus mutans NN2025, a genome-scale metabolic model of Streptococcus mutans NN2025, version 2.01: 11 reactions and 1 gene.

reaction | equation | compartment | EC | gene rule | PMID
adenosylcobyric acid synthase (glutamine-hydrolysing) | Adenosyl cobyrinate diamide + 4 ATP + 4 L-glutamine + 4 H2O → adenosyl-cobyric acid + 4 ADP + 4 L-glutamate + 4 H+ + 4 phosphate | cytosol | 6.3.5.10 | 511691.3.674.peg | -
Cobinamide adenyltransferase | ATP + Cobinamide + H+ ⇌ Adenosyl cobinamide + triphosphate(5-) | cytosol | 2.5.1.17 | - | -
Adenosyl cobinamide kinase (GTP) | Adenosyl cobinamide + GTP → Adenosyl cobinamide phosphate + GDP + H+ | cytosol | 2.7.1.156 | - | -
Adenosyl cobinamide phosphate guanyltransferase | Adenosyl cobinamide phosphate + GTP + H+ → Adenosine-GDP-cobinamide + Diphosphate | cytosol | 2.7.1.156 | - | -
Adenosylcobalamin 5-phosphate synthase | Adenosine-GDP-cobinamide + N1-(alpha-D-ribosyl)-5,6-dimethylbenzimidazole → Adenosylcobalamin + GMP + H+ | cytosol | 3.1.3.73 | - | -
Oxygen Independent coproporphyrinogen-III oxidase | 2 S-Adenosyl-L-methionine + Coproporphyrinogen III → 2 CO2 + 2 5-Deoxyadenosine + 2 L-methionine + Protoporphyrinogen IX | cytosol | 1.3.99.22 | - | -
protoporphyrinogen oxidase (anaerobic) | 3 Fumarate + Protoporphyrinogen IX → Protoporphyrin + 3 Succinate | cytosol | 1.3.3.4 | - | -
alpha-ribazole 5-phosphate phosphatase | N1-(5-Phospho-alpha-D-ribosyl)-5,6-dimethylbenzimidazole + H2O → phosphate + N1-(alpha-D-ribosyl)-5,6-dimethylbenzimidazole | cytosol | 3.1.3.- | - | -
uroporphyrinogen methyltransferase | 2 S-Adenosyl-L-methionine + Uroporphyrinogen III → 2 S-Adenosyl-L-homocysteine + dihydrosirohydrochlorin + H+ | cytosol | 2.1.1.107 | - | -
sirohydrochlorin dehydrogenase (NAD) | dihydrosirohydrochlorin + NAD+ → H+ + NADH + sirohydrochlorin | cytosol | 1.3.1.76, 2.1.1.107 | - | -
sirohydrochlorin ferrochelatase | Fe2+ + sirohydrochlorin → 3 H+ + Siroheme | cytosol | 2.1.1.107, 1.3.1.76, 4.99.1.4 | - | -

Subsystem: Vitamin B12 metabolism